A KEGG organism pathway
Organism: Anaerocolumna cellulosilytica (Prokaryotes > Bacteria > Clostridia > Anaerocolumna)
The steps and any description are KEGG's general ones. This genome's genes are matched to them by orthology.

## Reactions
- Nitrogen => Ammonia. 16 ATP + Nitrogen + 8 Reduced ferredoxin + 8 H+ + 16 H2O <=> 16 Orthophosphate + 16 ADP + 8 Oxidized ferredoxin + 2 Ammonia + Hydrogen (R05185, EC 1.18.6.1). Catalysed by nitrogenase molybdenum-iron protein alpha chain: nifD (acsn021_23590); nitrogenase iron protein NifH: nifH (acsn021_23620); nitrogenase molybdenum-iron protein beta chain: nifK (acsn021_23580).
- Nitrite => Ammonia. Ammonia + 2 H2O + 6 Oxidized ferredoxin <=> Nitrite + 6 Reduced ferredoxin + 6 H+ (R00790, EC 1.7.7.1). Catalysed by ferredoxin-nitrite reductase: acsn021_34950.

The pathway described above: Nitrogen cycle - Anaerocolumna cellulosilytica
KEGG pathway acel01310
Class: Pathway map

## Modules complete in this genome
- Nitrogen fixation, nitrogen => ammonia (M00175)
